One subsystem of Path2Models BMID000000140620, a genome-scale metabolic model of Komagataella pastoris (strain GS115 / ATCC 20864): 79 reactions and 90 genes.
The model assigns no subsystems; reactions are grouped by the KEGG pathway of their KEGG reaction, so a group may be only a fragment of its pathway. Arrows are two-way because the pipeline did not curate directions.

1. ATP:pyruvate 2-O-phosphotransferase, EC 2.7.1.40
   pyruvate + ATP ⇌ H(+) + ADP + phosphoenolpyruvate  (intracellular)
   Genes: PAS_chr2_1_0769 or PAS_chr2_2_0059

2. GTP:pyruvate 2-O-phosphotransferase, EC 2.7.1.40
   H(+) + pyruvate + GTP ⇌ H(+) + GDP(2-) + phosphoenolpyruvate  (intracellular)
   Genes: PAS_chr2_1_0769 or PAS_chr2_2_0059

3. 2'-Deoxyguanosine 5'-diphosphate:oxidized-thioredoxin 2'-oxidoreductase, EC 1.17.4.1
   thioredoxin + GDP(2-) ⇌ thioredoxin disulfide + H2O + dGDP  (intracellular)
   Genes: PAS_chr1_1_0282 or PAS_chr2_1_0209 or PAS_chr4_0197

4. ATP:dGMP phosphotransferase, EC 2.7.4.12, 2.7.4.8
   dGDP + ADP ⇌ ATP + dGMP(2-)  (intracellular)
   Genes: PAS_chr2_2_0219

5. ATP:dGDP phosphotransferase, EC 2.7.4.6
   H(+) + ATP + dGDP ⇌ dGTP(3-) + ADP  (intracellular)
   Genes: PAS_chr2_2_0059 or PAS_chr2_1_0769

6. Deoxyguanosine 5'-triphosphate:DNA deoxynucleotidyltransferase (DNA-directed), EC 2.7.7.7
   diphosphate(3-) + DNA ⇌ dGTP(3-) + DNA  (intracellular)
   Genes: PAS_chr1_3_0083 or PAS_chr1_4_0146 or PAS_chr2_1_0100 or PAS_chr2_1_0163 or PAS_chr2_1_0395 or PAS_chr2_1_0500 or PAS_chr2_1_0512 or PAS_chr2_1_0620 or PAS_chr2_2_0349 or PAS_chr3_0765 or PAS_chr4_0323 or PAS_chr2_1_0697 or PAS_chr3_0703 or PAS_chr4_0125

7. dGTP:pyruvate 2-O-phosphotransferase, EC 2.7.1.40
   pyruvate + dGTP(3-) ⇌ H(+) + dGDP + phosphoenolpyruvate  (intracellular)
   Genes: PAS_chr2_1_0769 or PAS_chr2_2_0059

8. dATP:pyruvate 2-O-phosphotransferase, EC 2.7.1.40
   pyruvate + dATP ⇌ H(+) + dADP + phosphoenolpyruvate  (intracellular)
   Genes: PAS_chr2_1_0769 or PAS_chr2_2_0059

9. ATP:dADP phosphotransferase, EC 2.7.4.6
   ATP + dADP ⇌ dATP + ADP  (intracellular)
   Genes: PAS_chr2_2_0059 or PAS_chr2_1_0769

10. Deoxyadenosine 5'-triphosphate:DNA deoxynucleotidyltransferase (DNA-directed), EC 2.7.7.7
   diphosphate(3-) + DNA ⇌ dATP + DNA  (intracellular)
   Genes: PAS_chr1_3_0083 or PAS_chr1_4_0146 or PAS_chr2_1_0100 or PAS_chr2_1_0163 or PAS_chr2_1_0395 or PAS_chr2_1_0500 or PAS_chr2_1_0512 or PAS_chr2_1_0620 or PAS_chr2_2_0349 or PAS_chr3_0765 or PAS_chr4_0323 or PAS_chr2_1_0697 or PAS_chr3_0703 or PAS_chr4_0125

11. 2'-Deoxyadenosine 5'-diphosphate:oxidized-thioredoxin 2'-oxidoreductase, EC 1.17.4.1
   thioredoxin + ADP ⇌ thioredoxin disulfide + H2O + dADP  (intracellular)
   Genes: PAS_chr1_1_0282 or PAS_chr2_1_0209 or PAS_chr4_0197

12. ATP:dAMP phosphotransferase, EC 2.7.4.11, 2.7.4.3
   dADP + ADP ⇌ ATP + dAMP  (intracellular)
   Genes: PAS_chr2_1_0111 or PAS_chr3_0257

13. IMP:L-aspartate ligase (GDP-forming), EC 6.3.4.4
   H(+) + IMP(2-) + L-aspartate(1-) + GTP ⇌ 2 H(+) + GDP(2-) + N(6)-(1,2-dicarboxylatoethyl)-AMP(4-) + phosphate  (intracellular)
   Genes: PAS_chr4_0613

14. N6-(1,2-dicarboxyethyl)AMP AMP-lyase (fumarate-forming), EC 4.3.2.2
   AMP + fumarate(2-) ⇌ N(6)-(1,2-dicarboxylatoethyl)-AMP(4-)  (intracellular)
   Genes: PAS_chr2_2_0329

15. GDP phosphohydrolase, EC 3.6.1.42, 3.6.1.5, 3.6.1.6
   H2O + GDP(2-) ⇌ H(+) + GMP(3-) + phosphate  (intracellular)
   Genes: PAS_chr1_1_0063

16. Xanthosine-5'-phosphate:ammonia ligase (AMP-forming), EC 6.3.4.1, 6.3.5.2
   2 H(+) + diphosphate(3-) + GMP(3-) + AMP ⇌ NH4(+) + 5'-xanthylate(2-) + ATP  (intracellular)
   Genes: PAS_chr1_3_0191

17. AMP aminohydrolase, EC 3.5.4.17, 3.5.4.6
   H(+) + AMP + H2O ⇌ IMP(2-) + NH4(+)  (intracellular)
   Genes: PAS_c121_0009

18. IDP phosphohydrolase, EC 3.1.3.2, 3.1.3.31, 3.6.1.15, 3.6.1.42, 3.6.1.5, 3.6.1.6, 3.6.1.9, 3.6.4.9
   H2O + IDP ⇌ H(+) + IMP(2-) + phosphate  (intracellular)
   Genes: PAS_chr1_1_0063

19. IMP 1,2-hydrolase (decyclizing), EC 2.1.2.3, 3.5.4.10
   IMP(2-) + H2O ⇌ 5-formamido-1-(5-phospho-D-ribosyl)imidazole-4-carboxamide(2-)  (intracellular)
   Genes: PAS_chr2_1_0660

20. 10-Formyltetrahydrofolate:5'-phosphoribosyl-5-amino-4-imidazolecarboxamide formyltransferase, EC 2.1.2.3
   10-formyltetrahydrofolate(2-) + 5-amino-1-(5-phospho-D-ribosyl)imidazole-4-carboxamide(2-) ⇌ 5-formamido-1-(5-phospho-D-ribosyl)imidazole-4-carboxamide(2-) + (6S)-5,6,7,8-tetrahydrofolate  (intracellular)
   Genes: PAS_chr2_1_0660 or PAS_chr1_4_0632 or PAS_chr2_1_0121

21. 5-formaminoimidazole-4-carboxamide-1-beta-D-ribofuranosyl 5'-monophosphate synthetase, EC 6.3.4.-
   ATP + 5-amino-1-(5-phospho-D-ribosyl)imidazole-4-carboxamide(2-) + formate ⇌ 5-formamido-1-(5-phospho-D-ribosyl)imidazole-4-carboxamide(2-) + ADP + phosphate  (intracellular)
   Genes: PAS_chr2_1_0660

22. 10-Formyltetrahydrofolate:5'-phosphoribosylglycinamide formyltransferase, EC 2.1.2.2
   H(+) + N(2)-formyl-N(1)-(5-phospho-D-ribosyl)glycinamide(2-) + (6S)-5,6,7,8-tetrahydrofolate ⇌ 10-formyltetrahydrofolate(2-) + N(1)-(5-phospho-D-ribosyl)glycinamide(1-)  (intracellular)
   Genes: PAS_chr2_1_0121 or PAS_chr1_4_0632 or PAS_chr2_1_0660

23. 5-Phospho-D-ribosylamine:glycine ligase (ADP-forming), EC 6.3.4.13
   H(+) + N(1)-(5-phospho-D-ribosyl)glycinamide(1-) + ADP + phosphate ⇌ glycine + ATP + 5-phosphonato-D-ribosylaminium(1-)  (intracellular)
   Genes: PAS_chr3_0770

24. 5-phosphoribosylamine:diphosphate phospho-alpha-D-ribosyltransferase (glutamate-amidating), EC 2.4.2.14
   H2O + L-glutamine zwitterion + 5-phosphoribosyl diphosphate ⇌ diphosphate(3-) + 5-phosphonato-D-ribosylaminium(1-) + L-glutamate  (intracellular)
   Genes: PAS_chr1_1_0430

25. Xanthosine-5'-phosphate:L-glutamine amido-ligase (AMP-forming), EC 6.3.4.1, 6.3.5.2
   H2O + 5'-xanthylate(2-) + ATP + L-glutamine zwitterion ⇌ 2 H(+) + diphosphate(3-) + GMP(3-) + AMP + L-glutamate  (intracellular)
   Genes: PAS_chr1_3_0191

26. 5'-Phosphoribosylformylglycinamide:L-glutamine amido-ligase (ADP-forming), EC 6.3.5.3
   H2O + ATP + L-glutamine zwitterion + N(2)-formyl-N(1)-(5-phospho-D-ribosyl)glycinamide(2-) ⇌ H(+) + 2-(Formamido)-N1-(5-prime-phosphoribosyl)acetamidine + ADP + L-glutamate + phosphate  (intracellular)
   Genes: PAS_chr1_4_0551

27. 2-(Formamido)-N1-(5-phosphoribosyl)acetamidine cyclo-ligase (ADP-forming), EC 6.3.3.1
   H(+) + ATP + 2-(Formamido)-N1-(5-prime-phosphoribosyl)acetamidine ⇌ H(+) + 5-amino-1-(5-phosphonato-D-ribosyl)imidazol-3-ium + ADP + phosphate  (intracellular)
   Genes: PAS_chr3_0770

28. 1-(5-phospho-D-ribosyl)-5-amino-4-imidazolecarboxylate carboxy-lyase, EC 4.1.1.21
   2 H(+) + 5-amino-1-(5-phosphonato-D-ribosyl)imidazole-4-carboxylate ⇌ CO(2) + 5-amino-1-(5-phosphonato-D-ribosyl)imidazol-3-ium  (intracellular)
   Genes: PAS_chr3_0085

29. (S)-ureidoglycolate amidohydrolase (decarboxylating), EC 3.5.3.19
   2 H(+) + H2O + (-)-ureidoglycolate ⇌ CO(2) + 2 NH4(+) + glyoxylate  (intracellular)
   Genes: PAS_chr2_1_0292

30. Guanine aminohydrolase, EC 3.5.4.3
   H(+) + H2O + guanine ⇌ NH4(+) + 9H-xanthine  (intracellular)
   Genes: PAS_chr1_4_0524

31. Xanthine:oxygen oxidoreductase, EC 1.17.3.2
   hydrogen peroxide + 7,9-dihydro-1H-purine-2,6,8(3H)-trione ⇌ 9H-xanthine + H2O + dioxygen  (intracellular)
   Genes: PAS_chr2_2_0112

32. Hypoxanthine:oxygen oxidoreductase, EC 1.17.1.4, 1.17.3.2, 1.2.3.11
   H2O + hypoxanthine + dioxygen ⇌ 9H-xanthine + hydrogen peroxide  (intracellular)
   Genes: PAS_chr2_2_0112

33. Xanthosine:orthophosphate ribosyltransferase, EC 2.4.2.-, 2.4.2.1
   9H-xanthine + alpha-D-ribose 1-phosphate(2-) ⇌ xanthosine + phosphate  (intracellular)
   Genes: PAS_chr1_1_0132

34. hypoxanthine:NAD+ oxidoreductase, EC 1.1.1.204, 1.17.1.4
   H2O + hypoxanthine + NAD(+) ⇌ H(+) + NADH(2-) + 9H-xanthine  (intracellular)
   Genes: PAS_chr2_2_0112

35. xanthine:NAD+ oxidoreductase, EC 1.1.1.204, 1.17.1.4
   H(+) + NADH(2-) + 7,9-dihydro-1H-purine-2,6,8(3H)-trione ⇌ 9H-xanthine + H2O + NAD(+)  (intracellular)
   Genes: PAS_chr2_2_0112

36. urate,NADH:oxygen oxidoreductase (5-hydroxyisourate forming), EC 1.14.13.113
   H(+) + NADH(2-) + dioxygen + 7,9-dihydro-1H-purine-2,6,8(3H)-trione ⇌ 5-hydroxyisouric acid + H2O + NAD(+)  (intracellular)
   Genes: PAS_chr2_2_0279

37. Urate:oxygen oxidoreductase, EC 1.7.3.3
   H2O + dioxygen + 7,9-dihydro-1H-purine-2,6,8(3H)-trione ⇌ 5-hydroxyisouric acid + hydrogen peroxide  (intracellular)
   Genes: PAS_chr2_2_0279

38. 5-hydroxyisourate amidohydrolase, EC 3.5.2.17
   H(+) + 5-hydroxy-2-oxo-4-ureido-2,5-dihydro-1H-imidazole-5-carboxylate ⇌ 5-hydroxyisouric acid + H2O  (intracellular)
   Genes: PAS_chr1_4_0329

39. ATP:GMP phosphotransferase, EC 2.7.4.8
   H(+) + GMP(3-) + ATP ⇌ GDP(2-) + ADP  (intracellular)
   Genes: PAS_chr2_2_0219

40. GTP phosphohydrolase, EC 3.6.1.15, 3.6.1.3, 3.6.1.5, 3.6.5.-, 3.6.5.1, 3.6.5.2, 3.6.5.3, 3.6.5.4, 3.6.5.5, 3.6.5.6, 3.6.5.n1
   H(+) + H2O + GTP ⇌ H(+) + GDP(2-) + phosphate  (intracellular)
   Genes: PAS_chr1_1_0063

41. ATP:GDP phosphotransferase, EC 2.7.4.6, 2.7.4.8
   H(+) + GTP + ADP ⇌ ATP + GDP(2-)  (intracellular)
   Genes: PAS_chr2_2_0059 or PAS_chr2_1_0769

42. Guanosine 3',5'-cyclic phosphate 5'-nucleotidohydrolase, EC 3.1.4.17, 3.1.4.35
   H2O + 3',5'-cyclic GMP(1-) ⇌ H(+) + GMP(3-)  (intracellular)
   Genes: PAS_FragB_0008 or PAS_chr1_4_0566

43. GMP:diphosphate 5-phospho-alpha-D-ribosyltransferase, EC 2.4.2.22, 2.4.2.7, 2.4.2.8
   guanine + 5-phosphoribosyl diphosphate ⇌ diphosphate(3-) + GMP(3-)  (intracellular)
   Genes: PAS_chr3_1138

44. ATP diphosphate-lyase (cyclizing; 3',5'-cyclic-AMP-forming), EC 4.6.1.1
   ATP ⇌ diphosphate(3-) + 3',5'-cyclic AMP(1-)  (intracellular)
   Genes: PAS_chr4_0356

45. adenosine 3',5'-phosphate 5'-nucleotidohydrolase, EC 3.1.4.17, 3.1.4.53
   H2O + 3',5'-cyclic AMP(1-) ⇌ H(+) + AMP  (intracellular)
   Genes: PAS_FragB_0008 or PAS_chr1_4_0566

46. ATP:polynucleotide adenylyltransferase, EC 2.7.7.19, 2.7.7.48, 2.7.7.6
   ATP + A 3'-phosphopolynucleotide ⇌ diphosphate(3-) + A 3'-phosphopolynucleotide  (intracellular)
   Genes: PAS_chr1_1_0166 or PAS_chr1_1_0259 or PAS_chr1_4_0324 or PAS_chr1_4_0359 or PAS_chr2_1_0125 or PAS_chr2_1_0223 or PAS_chr2_1_0554 or PAS_chr2_2_0083 or PAS_chr2_2_0104 or PAS_chr2_2_0309 or PAS_chr2_2_0387 or PAS_chr2_2_0431 or PAS_chr2_2_0434 or PAS_chr3_0157 or PAS_chr3_0244 or PAS_chr3_0568 or PAS_chr3_0574 or PAS_chr3_0651 or PAS_chr3_0707 or PAS_chr3_0942 or PAS_chr4_0031 or PAS_chr4_0239 or PAS_chr4_0302 or PAS_chr4_0344 or PAS_chr4_0697 or PAS_chr4_0735 or PAS_chr4_0826 or PAS_chr4_0906 or PAS_chr4_0925

47. GTP:RNA guanylyltransferase (DNA-directed), EC 2.7.7.48, 2.7.7.6
   A 3'-phosphopolynucleotide + GTP ⇌ diphosphate(3-) + A 3'-phosphopolynucleotide  (intracellular)
   Genes: PAS_chr1_1_0166 or PAS_chr1_1_0259 or PAS_chr1_4_0324 or PAS_chr1_4_0359 or PAS_chr2_1_0125 or PAS_chr2_1_0223 or PAS_chr2_1_0554 or PAS_chr2_2_0083 or PAS_chr2_2_0104 or PAS_chr2_2_0309 or PAS_chr2_2_0387 or PAS_chr2_2_0431 or PAS_chr2_2_0434 or PAS_chr3_0157 or PAS_chr3_0244 or PAS_chr3_0568 or PAS_chr3_0574 or PAS_chr3_0651 or PAS_chr3_0707 or PAS_chr3_0942 or PAS_chr4_0031 or PAS_chr4_0239 or PAS_chr4_0302 or PAS_chr4_0344 or PAS_chr4_0697 or PAS_chr4_0735 or PAS_chr4_0826 or PAS_chr4_0906 or PAS_chr4_0925

48. AMP:diphosphate phospho-D-ribosyltransferase, EC 2.4.2.7, 2.4.2.8
   adenine + 5-phosphoribosyl diphosphate ⇌ diphosphate(3-) + AMP  (intracellular)
   Genes: PAS_chr3_1138

49. ATP:sulfate adenylyltransferase, EC 2.7.7.4
   H(+) + ATP + sulfate ⇌ diphosphate(3-) + adenosine 5'-phosphosulfate  (intracellular)
   Genes: PAS_chr1_4_0253

50. APS:ATP adenylyltransferase, EC 2.7.7.53
   P(1),P(4)-bis(5'-adenosyl) tetraphosphate(4-) + sulfate ⇌ adenosine 5'-phosphosulfate + ATP  (intracellular)
   Genes: PAS_chr1_1_0323

51. ATP:adenylylsulfate 3'-phosphotransferase, EC 2.7.1.25
   H(+) + 3'-phosphoadenosine-5'-phosphosulfate + ADP ⇌ adenosine 5'-phosphosulfate + ATP  (intracellular)
   Genes: PAS_chr3_0667 or PAS_chr2_1_0547

52. GTP diphosphate-lyase (cyclizing; 3',5'-cyclic-GMP-forming), EC 4.6.1.1, 4.6.1.2
   diphosphate(3-) + 3',5'-cyclic GMP(1-) ⇌ GTP  (intracellular)
   Genes: PAS_chr4_0356

53. 1-(5'-Phosphoribosyl)-5-amino-4-imidazolecarboxamide:pyrophosphate phosphoribosyltransferase, EC 2.4.2.7
   5-phosphoribosyl diphosphate + 5-amino-4-imidazolecarboxyamide ⇌ diphosphate(3-) + 5-amino-1-(5-phospho-D-ribosyl)imidazole-4-carboxamide(2-)  (intracellular)
   Genes: PAS_chr3_1138

54. 1-(5'-Phosphoribosyl)-5-amino-4-(N-succinocarboxamide)-imidazole AMP-lyase, EC 4.3.2.2
   (2S)-2-[5-amino-1-(5-O-phosphonato-beta-D-ribosyl)imidazole-4-carboxamido]succinate ⇌ 5-amino-1-(5-phospho-D-ribosyl)imidazole-4-carboxamide(2-) + fumarate(2-)  (intracellular)
   Genes: PAS_chr2_2_0329

55. ATP:D-ribose-5-phosphate diphosphotransferase, EC 2.7.6.1
   H(+) + AMP + 5-phosphoribosyl diphosphate ⇌ ATP + D-ribose 5-phosphate  (intracellular)
   Genes: PAS_chr1_1_0006 or PAS_chr1_1_0436 or PAS_chr2_2_0174 or PAS_chr3_0062

56. D-Ribose 1,5-phosphomutase, EC 5.4.2.2, 5.4.2.7
   alpha-D-ribose 1-phosphate(2-) ⇌ D-ribose 5-phosphate  (intracellular)
   Genes: PAS_chr1_4_0264 or PAS_chr2_1_0771

57. ADP-ribose ribophosphohydrolase, EC 3.6.1.-, 3.6.1.13, 3.6.1.21, 3.6.1.53
   H2O + ADP-D-ribose ⇌ 2 H(+) + AMP + D-ribose 5-phosphate  (intracellular)
   Genes: PAS_chr2_1_0760

58. 1-(5-Phosphoribosyl)-5-amino-4-carboxyimidazole:L-aspartate ligase (ADP-forming), EC 6.3.2.6
   H(+) + (2S)-2-[5-amino-1-(5-O-phosphonato-beta-D-ribosyl)imidazole-4-carboxamido]succinate + ADP + phosphate ⇌ ATP + L-aspartate(1-) + 5-amino-1-(5-phosphonato-D-ribosyl)imidazole-4-carboxylate  (intracellular)
   Genes: PAS_chr1_4_0450

59. ATP phosphohydrolase, EC 3.6.3.6
   H2O + ATP ⇌ H(+) + ADP + phosphate  (intracellular)
   Genes: PAS_chr1_1_0063

60. ATP:ADP phosphatransferase, EC 2.4.2.12, 2.7.4.6, 3.6.4.10
   ATP + ADP ⇌ ATP + ADP  (intracellular)
   Genes: PAS_chr2_2_0059 or PAS_chr2_1_0769

61. ADP phosphohydrolase, EC 3.1.3.1, 3.1.3.10, 3.1.3.2, 3.1.3.26, 3.1.3.31, 3.1.3.49, 3.1.3.8, 3.1.4.1, 3.1.4.16, 3.1.4.37, 3.6.1.1, 3.6.1.15, 3.6.1.18, 3.6.1.22, 3.6.1.42, 3.6.1.5, 3.6.1.53, 3.6.1.6, 3.6.1.9, 3.6.3.32, 3.6.4.2, 3.6.4.9
   H2O + ADP ⇌ H(+) + AMP + phosphate  (intracellular)
   Genes: PAS_chr1_1_0063

62. ATP:AMP phosphotransferase, EC 2.7.4.3
   AMP + ATP ⇌ 2 ADP  (intracellular)
   Genes: PAS_chr2_1_0111 or PAS_chr3_0257

63. ATP:adenosine 5'-phosphotransferase, EC 2.7.1.20, 2.7.1.74
   H(+) + AMP + ADP ⇌ adenosine + ATP  (intracellular)
   Genes: PAS_chr2_2_0162

64. Adenosine:phosphate alpha-D-ribosyltransferase, EC 2.4.2.1, 2.4.2.28
   adenosine + phosphate ⇌ adenine + alpha-D-ribose 1-phosphate(2-)  (intracellular)
   Genes: PAS_chr1_1_0132

65. Deoxyadenosine:orthophosphate ribosyltransferase, EC 2.4.2.1, 2.4.2.4
   adenine + 2-deoxy-alpha-D-ribose 1-phosphate(2-) ⇌ 2'-deoxyadenosine + phosphate  (intracellular)
   Genes: PAS_chr1_1_0132

66. Adenosine ribohydrolase, EC 3.2.2.1, 3.2.2.7, 3.2.2.8
   H2O + adenosine ⇌ adenine + beta-D-ribose  (intracellular)
   Genes: PAS_chr1_1_0132

67. inosine:phosphate alpha-D-ribosyltransferase, EC 2.4.2.1, 2.4.2.15, 2.4.2.44
   hypoxanthine + alpha-D-ribose 1-phosphate(2-) ⇌ inosine + phosphate  (intracellular)
   Genes: PAS_chr1_1_0132

68. guanosine:phosphate alpha-D-ribosyltransferase, EC 2.4.2.1, 2.4.2.15
   guanine + alpha-D-ribose 1-phosphate(2-) ⇌ guanosine + phosphate  (intracellular)
   Genes: PAS_chr1_1_0132

69. Adenosine 5'-monophosphate phosphohydrolase, EC 3.1.3.1, 3.1.3.2, 3.1.3.31, 3.1.3.5, 3.1.3.6, 3.6.1.11, 3.6.1.5, 3.6.1.9
   adenosine + phosphate ⇌ AMP + H2O  (intracellular)
   Genes: PAS_chr2_2_0162

70. Deoxyinosine:orthophosphate ribosyltransferase, EC 2.4.2.1, 2.4.2.4
   hypoxanthine + 2-deoxy-alpha-D-ribose 1-phosphate(2-) ⇌ phosphate + 2'-deoxyinosine  (intracellular)
   Genes: PAS_chr1_1_0132

71. Deoxyguanosine:orthophosphate ribosyltransferase, EC 2.4.2.1, 2.4.2.4
   guanine + 2-deoxy-alpha-D-ribose 1-phosphate(2-) ⇌ 2'-deoxyguanosine + phosphate  (intracellular)
   Genes: PAS_chr1_1_0132

72. Allantoin amidohydrolase, EC 3.5.2.5
   H2O + Allantoin ⇌ H(+) + allantoate  (intracellular)
   Genes: PAS_chr1_3_0023

73. Allantoate amidinohydrolase, EC 3.5.3.4
   H2O + allantoate ⇌ urea + (-)-ureidoglycolate  (intracellular)
   Genes: PAS_chr2_1_0749

74. guanosine 3'-diphosphate 5'-triphosphate 5'-phosphohydrolase, EC 3.6.1.11, 3.6.1.40
   2 H(+) + guanosine 3',5'-bis(diphosphate) + phosphate ⇌ H(+) + guanosine 3'-diphosphate 5'-triphosphate + H2O  (intracellular)
   Genes: PAS_chr2_1_0101

75. ATP:dIDP phosphotransferase, EC 2.7.4.6
   dIDP + ATP ⇌ dITP + ADP  (intracellular)
   Genes: PAS_chr2_2_0059

76. ADP:ATP adenylyltransferase, EC 2.7.7.53
   H(+) + ATP + ADP ⇌ P(1),P(4)-bis(5'-adenosyl) tetraphosphate(4-) + phosphate  (intracellular)
   Genes: PAS_chr1_1_0323

77. P1,P3-bis(5'-adenosyl)-triphosphate adenylohydrolase, EC 3.6.1.29
   H2O + P(1),P(3)-bis(5'-adenosyl) triphosphate(4-) ⇌ 2 H(+) + AMP + ADP  (intracellular)
   Genes: PAS_chr2_1_0146

78. ATP:IDP phosphotransferase, EC 2.7.4.6
   H(+) + ATP + IDP ⇌ ITP(3-) + ADP  (intracellular)
   Genes: PAS_chr2_2_0059

79. ITP phosphohydrolase, EC 3.1.3.2, 3.6.1.15, 3.6.1.28, 3.6.1.3, 3.6.1.5, 3.6.1.6, 3.6.1.9, 3.6.4.1, 3.6.4.13, 3.6.4.2, 3.6.4.8, 3.6.4.9, 3.6.5.3, 3.6.5.6
   H2O + ITP(3-) ⇌ H(+) + phosphate + IDP  (intracellular)
   Genes: PAS_chr1_1_0063

Genes: PAS_chr2_1_0769, PAS_chr2_2_0059, PAS_chr1_1_0006, PAS_chr1_1_0436, PAS_chr2_2_0174, PAS_chr3_0062, PAS_chr1_4_0264, PAS_chr2_1_0771, PAS_chr1_1_0282, PAS_chr2_1_0209, PAS_chr4_0197, PAS_chr2_2_0112, PAS_chr1_1_0430, PAS_chr3_0770, PAS_chr2_1_0121, PAS_chr1_4_0632, PAS_chr2_1_0660, PAS_chr2_2_0329, PAS_chr1_4_0450, PAS_chr3_0085, PAS_FragB_0008, PAS_chr1_4_0566, PAS_chr4_0356, PAS_chr1_1_0166, PAS_chr1_1_0259, PAS_chr1_4_0324, PAS_chr1_4_0359, PAS_chr2_1_0125, PAS_chr2_1_0223, PAS_chr2_1_0554, PAS_chr2_2_0083, PAS_chr2_2_0104, PAS_chr2_2_0309, PAS_chr2_2_0387, PAS_chr2_2_0431, PAS_chr2_2_0434, PAS_chr3_0157, PAS_chr3_0244, PAS_chr3_0568, PAS_chr3_0574, PAS_chr3_0651, PAS_chr3_0707, PAS_chr3_0942, PAS_chr4_0031, PAS_chr4_0239, PAS_chr4_0302, PAS_chr4_0344, PAS_chr4_0697, PAS_chr4_0735, PAS_chr4_0826, PAS_chr4_0906, PAS_chr4_0925, PAS_chr1_3_0083, PAS_chr1_4_0146, PAS_chr2_1_0100, PAS_chr2_1_0163, PAS_chr2_1_0395, PAS_chr2_1_0500, PAS_chr2_1_0512, PAS_chr2_1_0620, PAS_chr2_2_0349, PAS_chr3_0765, PAS_chr4_0323, PAS_chr2_1_0697, PAS_chr3_0703, PAS_chr4_0125, PAS_chr1_1_0063, PAS_chr2_1_0111, PAS_chr3_0257, PAS_chr4_0613, PAS_c121_0009, PAS_chr2_2_0162, PAS_chr3_1138, PAS_chr1_1_0132, PAS_chr1_3_0191, PAS_chr2_2_0219, PAS_chr1_4_0524, PAS_chr2_1_0749, PAS_chr1_3_0023, PAS_chr2_2_0279, PAS_chr1_1_0323, PAS_chr2_1_0292, PAS_chr1_4_0329, PAS_chr2_1_0101, PAS_chr1_4_0253, PAS_chr3_0667, PAS_chr2_1_0547, PAS_chr1_4_0551, PAS_chr2_1_0760, PAS_chr2_1_0146

Subsystem: Purine metabolism